A KEGG organism pathway
Organism: Salmonella enterica subsp. enterica serovar Agona SL483 (Prokaryotes > Bacteria > Enterobacteria > Salmonella)
Derived from the reference map by orthology, which does not show that the pathway is active here.

## Reactions
  5-Fluoromuconolactone => 2-Maleylacetate. 5-Fluoromuconolactone + H2O <=> 2-Maleylacetate + Hydrofluoric acid (R08120, EC 3.1.1.45). Catalysed by carboxymethylenebutenolidase: SeAg_B4198.
  4-Fluoromuconolactone => 2-Maleylacetate. 4-Fluoromuconolactone + H2O <=> 2-Maleylacetate + Hydrofluoric acid (R08121, EC 3.1.1.45). Catalysed by carboxymethylenebutenolidase: SeAg_B4198.

This pathway is Fluorobenzoate degradation - Salmonella enterica subsp. enterica serovar Agona SL483.
KEGG pathway sea00364
Class: Metabolism > Xenobiotics biodegradation and metabolism
